Cell Envelope Biosynthesis in an organism or community that the file does not name
Subsystem of SRR9275152.asm1 (Gibbons-Lab/2021_microbiome_course_data), a genome-scale metabolic model of an organism or community that the file does not name. It holds 43 reactions and 33 genes.
The model file names no subsystems; reactions are grouped by the subsystem or pathway that their identifiers have in BiGG, VMH, KEGG or MetaCyc, so a group may be only a fragment of its pathway.

1. 3-hydroxyacyl-[acyl-carrier-protein] dehydratase (n-C8:0), EC 2.3.1.-, 2.3.1.85, 2.3.1.86, 4.2.1.58, 4.2.1.59, 4.2.1.61
   (R)-3-Hydroxyoctanoyl-[acyl-carrier protein] => H2O + Trans-Oct-2-enoyl-[acyl-carrier protein]  (cytosol)
   Genes: k141_75_8

2. Enoyl-[acyl-carrier-protein] reductase (NADH) (n-C8:0), EC 2.3.1.-
   H+ + NADH + Trans-Oct-2-enoyl-[acyl-carrier protein] => NAD+ + Octanoyl-ACP (n-C8:0ACP)  (cytosol)
   Genes: k141_69_26

3. Fatty-acyl-ACP hydrolase, EC 3.1.2.21
   H2O + Octanoyl-ACP (n-C8:0ACP) => Acyl carrier protein + H+ + Octanoate (n-C8:0)  (cytosol)

4. Acyl-[acyl-carrier-protein] synthetase  (n-C14:1), EC 6.2.1.20
   Acyl carrier protein + ATP + Tetradecenoate (n-C14:1) => AMP + Diphosphate + Cis-tetradec-7-enoyl-[acyl-carrier protein] (n-C14:1)  (cytosol)
   Genes: k141_111_105 or k141_111_83 or k141_5_26 or (k141_111_83 and k141_76_204)

5. Acyl-[acyl-carrier-protein] synthetase  (n-C16:1)
   Acyl carrier protein + ATP + Hexadecenoate (n-C16:1) => AMP + Cis-hexadec-9-enoyl-[acyl-carrier protein] (n-C16:1) + Diphosphate  (cytosol)
   Genes: k141_111_105 or k141_111_83 or k141_5_26 or (k141_111_83 and k141_76_204)

6. Acyl-[acyl-carrier-protein] synthetase  (n-C12:0), EC 6.2.1.
   Acyl carrier protein + ATP + Dodecanoate (n-C12:0) => AMP + Dodecanoyl-ACP (n-C12:0ACP) + Diphosphate  (cytosol)
   Genes: k141_111_105 or k141_111_83 or k141_5_26 or (k141_111_83 and k141_76_204)

7. Acyl-[acyl-carrier-protein] synthetase  (n-C8:0), EC 6.2.1.
   Acyl carrier protein + ATP + Octanoate (n-C8:0) => AMP + Octanoyl-ACP (n-C8:0ACP) + Diphosphate  (cytosol)
   Genes: k141_111_105 or k141_111_83 or k141_5_26 or (k141_111_83 and k141_76_204)

8. D-alanine-D-alanine ligase (reversible), EC 6.3.2.4
   2 D-Alanine + ATP <=> ADP + D-Alanyl-D-alanine + H+ + Phosphate  (cytosol)
   Genes: k141_143_5

9. UDP-N-acetylmuramoyl-L-alanyl-D-glutamyl-meso-2,6-diaminopimeloyl-D-alanyl-D-alanine synthetase, EC 6.3.2.10
   D-Alanyl-D-alanine + ATP + UDP-N-acetylmuramoyl-L-alanyl-D-gamma-glutamyl-meso-2,6-diaminopimelate => ADP + H+ + Phosphate + UDP-N-acetylmuramoyl-L-alanyl-D-glutamyl-meso-2,6-diaminopimeloyl-D-alanyl-D-alanine  (cytosol)
   Genes: k141_17_15

10. Phospho-N-acetylmuramoyl-pentapeptide-transferase (meso-2,6-diaminopimelate), EC 2.7.8.13
   Undecaprenyl phosphate + UDP-N-acetylmuramoyl-L-alanyl-D-glutamyl-meso-2,6-diaminopimeloyl-D-alanyl-D-alanine => Undecaprenyl-diphospho-N-acetylmuramoyl-L-alanyl-D-glutamyl-meso-2,6-diaminopimeloyl-D-alanyl-D-alanine + UMP  (cytosol)
   Genes: k141_2_28

11. UDP-N-acetylglucosamine-N-acetylmuramyl-(pentapeptide)pyrophosphoryl-undecaprenol N-acetylglucosamine transferase, EC 2.4.1.227
   UDP-N-acetyl-D-glucosamine + Undecaprenyl-diphospho-N-acetylmuramoyl-L-alanyl-D-glutamyl-meso-2,6-diaminopimeloyl-D-alanyl-D-alanine => H+ + Undecaprenyl-diphospho-N-acetylmuramoyl-(N-acetylglucosamine)-L-ala-D-glu-meso-2,6-diaminopimeloyl-D-ala-D-ala + UDP  (cytosol)
   Genes: k141_2_31

12. Fatty-acid-CoA ligase (decanoate transport via vectoral Co-A coupling)
   ATP [cytosol] + CoA [cytosol] + Decanoate (n-C10:0) [periplasm] + H+ [periplasm] => AMP [cytosol] + Decanoyl-CoA (n-C10:0CoA) [cytosol] + H+ [cytosol] + Diphosphate [cytosol]
   Genes: k141_100_7 or k141_65_39 or k141_69_93 or k141_76_204

13. Fatty-acid-CoA thioesterase (decanoate), EC 3.1.2.2
   Decanoyl-CoA (n-C10:0CoA) + H2O => CoA + Decanoate (n-C10:0) + H+  (cytosol)

14. Fatty-acid-CoA ligase (dodecanoate transport via vectoral Co-A coupling)
   ATP [cytosol] + CoA [cytosol] + Dodecanoate (n-C12:0) [periplasm] + H+ [periplasm] => AMP [cytosol] + Dodecanoyl-CoA (n-C12:0CoA) [cytosol] + H+ [cytosol] + Diphosphate [cytosol]
   Genes: k141_100_7 or k141_65_39 or k141_69_93 or k141_76_204

15. Fatty-acid-CoA thioesterase (dodecanoate), EC 3.1.2.2
   Dodecanoyl-CoA (n-C12:0CoA) + H2O => CoA + Dodecanoate (n-C12:0) + H+  (cytosol)

16. Fatty-acid-CoA ligase (tetradecanoate transport via vectoral Co-A coupling)
   ATP [cytosol] + CoA [cytosol] + H+ [periplasm] + Tetradecanoate (n-C14:0) [periplasm] => AMP [cytosol] + H+ [cytosol] + Diphosphate [cytosol] + Tetradecanoyl-CoA (n-C14:0CoA) [cytosol]
   Genes: k141_100_7 or k141_65_39 or k141_69_93 or k141_76_204

17. Fatty-acid-CoA thioesterase (tetradecanoate), EC 3.1.2.2
   H2O + Tetradecanoyl-CoA (n-C14:0CoA) => CoA + H+ + Tetradecanoate (n-C14:0)  (cytosol)

18. Fatty-acid-CoA ligase (tetradecenoate transport via vectoral Co-A coupling)
   ATP [cytosol] + CoA [cytosol] + H+ [periplasm] + Tetradecenoate (n-C14:1) [periplasm] => AMP [cytosol] + H+ [cytosol] + Diphosphate [cytosol] + Tetradecenoyl-CoA (n-C14:1CoA) [cytosol]
   Genes: k141_100_7 or k141_65_39 or k141_69_93 or k141_76_204

19. Fatty-acid-CoA thioesterase (tetradecenoate)
   H2O + Tetradecenoyl-CoA (n-C14:1CoA) => CoA + H+ + Tetradecenoate (n-C14:1)  (cytosol)

20. Fatty-acid-CoA ligase (hexadecanoate transport via vectoral Co-A coupling)
   ATP [cytosol] + CoA [cytosol] + H+ [periplasm] + Hexadecanoate (n-C16:0) [periplasm] => AMP [cytosol] + H+ [cytosol] + Palmitoyl-CoA (n-C16:0CoA) [cytosol] + Diphosphate [cytosol]
   Genes: k141_100_7 or k141_65_39 or k141_69_93 or k141_76_204

21. Fatty-acid-CoA thioesterase (hexadecanoate), EC 3.1.2.2, 3.1.2.22
   H2O + Palmitoyl-CoA (n-C16:0CoA) => CoA + H+ + Hexadecanoate (n-C16:0)  (cytosol)

22. Fatty-acid-CoA ligase (hexadecenoate transport via vectoral Co-A coupling)
   ATP [cytosol] + CoA [cytosol] + H+ [periplasm] + Hexadecenoate (n-C16:1) [periplasm] => AMP [cytosol] + H+ [cytosol] + Hexadecenoyl-CoA (n-C16:1CoA) [cytosol] + Diphosphate [cytosol]
   Genes: k141_100_7 or k141_65_39 or k141_69_93 or k141_76_204

23. Fatty-acid-CoA thioesterase (hexadecenoate)
   H2O + Hexadecenoyl-CoA (n-C16:1CoA) => CoA + H+ + Hexadecenoate (n-C16:1)  (cytosol)

24. Fatty-acid-CoA ligase (octadecanoate transport via vectoral Co-A coupling)
   ATP [cytosol] + CoA [cytosol] + H+ [periplasm] + Octadecanoate (n-C18:0) [periplasm] => AMP [cytosol] + H+ [cytosol] + Diphosphate [cytosol] + Stearoyl-CoA (n-C18:0CoA) [cytosol]
   Genes: k141_100_7 or k141_65_39 or k141_69_93 or k141_76_204

25. Fatty-acid-CoA ligase (octadecenoate transport via vectoral Co-A coupling)
   ATP [cytosol] + CoA [cytosol] + H+ [periplasm] + Octadecenoate (n-C18:1) [periplasm] => AMP [cytosol] + H+ [cytosol] + Octadecenoyl-CoA (n-C18:1CoA) [cytosol] + Diphosphate [cytosol]
   Genes: k141_100_7 or k141_65_39 or k141_69_93 or k141_76_204

26. Fatty-acid-CoA thioesterase (octadecenoate)
   H2O + Octadecenoyl-CoA (n-C18:1CoA) => CoA + H+ + Octadecenoate (n-C18:1)  (cytosol)

27. Fatty-acid-CoA ligase (hexanoate transport via vectoral Co-A coupling)
   ATP [cytosol] + CoA [cytosol] + H+ [periplasm] + Hexanoate (n-C6:0) [periplasm] => AMP [cytosol] + H+ [cytosol] + Hexanoyl-CoA (n-C6:0CoA) [cytosol] + Diphosphate [cytosol]
   Genes: k141_100_7 or k141_65_39 or k141_69_93 or k141_76_204

28. Fatty-acid-CoA ligase (octanoate transport via vectoral Co-A coupling)
   ATP [cytosol] + CoA [cytosol] + H+ [periplasm] + Octanoate (n-C8:0) [periplasm] => AMP [cytosol] + H+ [cytosol] + Octanoyl-CoA (n-C8:0CoA) [cytosol] + Diphosphate [cytosol]
   Genes: k141_100_7 or k141_65_39 or k141_69_93 or k141_76_204

29. Glucosamine-1-phosphate N-acetyltransferase, EC 2.3.1.157, 2.3.1.4
   Acetyl-CoA + D-Glucosamine 1-phosphate => N-Acetyl-D-glucosamine 1-phosphate + CoA + H+  (cytosol)
   Genes: k141_157_2 or k141_76_178

30. UDP-N-acetylglucosamine diphosphorylase, EC 2.7.7.23
   N-Acetyl-D-glucosamine 1-phosphate + H+ + UTP => Diphosphate + UDP-N-acetyl-D-glucosamine  (cytosol)
   Genes: k141_157_2 or k141_76_178

31. UDP-N-acetylglucosamine 1-carboxyvinyltransferase, EC 2.5.1.7
   Phosphoenolpyruvate + UDP-N-acetyl-D-glucosamine => Phosphate + UDP-N-acetyl-3-O-(1-carboxyvinyl)-D-glucosamine  (cytosol)
   Genes: k141_125_45

32. UDP-N-acetylenolpyruvoylglucosamine reductase, EC 1.3.1.98
   H+ + NADPH + UDP-N-acetyl-3-O-(1-carboxyvinyl)-D-glucosamine => NADP+ + UDP-N-acetylmuramate  (cytosol)
   Genes: k141_31_62

33. UDP-N-acetylmuramoyl-L-alanine synthetase, EC 6.3.2.8
   L-Alanine + ATP + UDP-N-acetylmuramate => ADP + H+ + Phosphate + UDP-N-acetylmuramoyl-L-alanine  (cytosol)
   Genes: k141_2_29 or k141_2_32

34. UDP-N-acetylmuramoyl-L-alanyl-D-glutamate synthetase, EC 6.3.2.9
   ATP + D-Glutamate + UDP-N-acetylmuramoyl-L-alanine => ADP + H+ + Phosphate + UDP-N-acetylmuramoyl-L-alanyl-D-glutamate  (cytosol)
   Genes: k141_2_29

35. UDP-N-acetylmuramoyl-L-alanyl-D-glutamyl-meso-2,6-diaminopimelate synthetase, EC 6.3.2.13
   Meso-2,6-Diaminoheptanedioate + ATP + UDP-N-acetylmuramoyl-L-alanyl-D-glutamate => ADP + H+ + Phosphate + UDP-N-acetylmuramoyl-L-alanyl-D-gamma-glutamyl-meso-2,6-diaminopimelate  (cytosol)
   Genes: k141_2_27

36. UTP-glucose-1-phosphate uridylyltransferase (irreversible), EC 2.7.7.64, 2.7.7.9
   D-Glucose 1-phosphate + H+ + UTP => Diphosphate + UDPglucose  (cytosol)
   Genes: k141_149_28 or k141_5_112

37. Glutamine-fructose-6-phosphate transaminase, EC 2.6.1.16
   D-Fructose 6-phosphate + L-Glutamine => D-Glucosamine 6-phosphate + L-Glutamate  (cytosol)
   Genes: k141_76_5

38. Phosphoglucosamine mutase, EC 5.4.2.10
   D-Glucosamine 1-phosphate <=> D-Glucosamine 6-phosphate  (cytosol)
   Genes: k141_34_24 or k141_75_60

39. Glutamate racemase, EC 5.1.1.3
   D-Glutamate <=> L-Glutamate  (cytosol)
   Genes: k141_56_15

40. Mannose-1-phosphate guanylyltransferase (GDP), EC 2.7.7.22
   GDP + H+ + D-Mannose 1-phosphate => GDP-D-mannose + Phosphate  (cytosol)
   Genes: k141_12_69 or k141_144_2 or k141_24_9 or k141_5_110 or k141_5_112

41. Myo-inositol 1-phosphatase, EC 3.1.3.25
   H2O + 1D-myo-Inositol 1-phosphate => Myo-Inositol + Phosphate  (cytosol)
   Genes: k141_150_30 or k141_49_20

42. Undecaprenyl-diphosphatase
   H2O + Undecaprenyl diphosphate => H+ + Phosphate + Undecaprenyl phosphate  (cytosol)
   Genes: k141_114_10

43. Undecaprenyl-diphosphatase (periplasm)
   H2O + Undecaprenyl diphosphate => H+ + Phosphate + Undecaprenyl phosphate  (extracellular space)
   Genes: k141_114_10

Genes: k141_75_8, k141_111_105, k141_111_83, k141_5_26, k141_76_204, k141_143_5, k141_69_26, k141_100_7, k141_65_39, k141_69_93, k141_157_2, k141_76_178, k141_149_28, k141_5_112, k141_76_5, k141_56_15, k141_12_69, k141_144_2, k141_24_9, k141_5_110, k141_150_30, k141_49_20, k141_2_28, k141_34_24, k141_75_60, k141_2_27, k141_125_45, k141_2_31, k141_2_29, k141_2_32, k141_31_62, k141_114_10, k141_17_15